One subsystem of eciCHO3595_unblocked (LewisLabUCSD/iCHO3K), a genome-scale metabolic model of an organism or community that the file does not name: 15 reactions and 8 genes.
The model file names no subsystems; reactions are grouped by the subsystem or pathway that their identifiers have in BiGG, VMH, KEGG or MetaCyc, so a group may be only a fragment of its pathway.

1. Beta Oxidation of Long Chain Fatty Acid
   3 h2o + 3 o2 + 3 CoA + 3 NAD+ + nervonyl coenzyme a → 3 hydrogen peroxide + 3 H+ + 3 acetyl-coa + 3 NADH + octadecenoyl-coa (n-c18:1coa)  (peroxisome)
   Genes: (G_103161104 and G_100754813 and G_100689199) or (G_100689199 and G_100754813 and G_100754698) or (G_100689199 and G_103161104 and G_100754813) or (G_100754813 and G_100689199 and G_100754698)

2. Beta oxidation of long chain fatty acid
   h2o + o2 + CoA + NAD+ + tetracosatetraenoyl coenzyme a → hydrogen peroxide + H+ + acetyl-coa + NADH + adrenyl coenzyme a  (peroxisome)
   Genes: G_100689199 and (G_103161104 or G_100754698) and (G_100757558 or G_100753943 or G_100754813)

3. Beta oxidation of long chain fatty acid
   h2o + o2 + CoA + NAD+ + adrenyl coenzyme a → hydrogen peroxide + H+ + acetyl-coa + NADH + c20:4-coa  (peroxisome)
   Genes: G_100689199 and (G_103161104 or G_100754698) and (G_100757558 or G_100753943 or G_100754813)

4. Beta oxidation of long chain fatty acid
   h2o + o2 + CoA + NAD+ + tetracosapentaenoyl coenzyme a, n-3 → hydrogen peroxide + H+ + acetyl-coa + NADH + clupanodonyl coa  (peroxisome)
   Genes: G_100689199 and (G_103161104 or G_100754698) and (G_100757558 or G_100753943 or G_100754813)

5. Beta oxidation of long chain fatty acid
   h2o + o2 + CoA + NAD+ + tetracosapentaenoyl coenzyme a, n-6 → hydrogen peroxide + H+ + acetyl-coa + NADH + docosa-4,7,10,13,16-pentaenoyl coenzyme a  (peroxisome)
   Genes: G_100689199 and (G_103161104 or G_100754698) and (G_100757558 or G_100753943 or G_100754813)

6. Beta Oxidation of Long Chain Fatty Acid
   h2o + o2 + CoA + NAD+ + docosa-4,7,10,13,16-pentaenoyl coenzyme a → hydrogen peroxide + H+ + acetyl-coa + NADH + timnodonyl coenzyme a  (peroxisome)
   Genes: G_100689199 and (G_103161104 or G_100754698) and (G_100757558 or G_100753943 or G_100754813) and G_100759323

7. Beta Oxidation of Long Chain Fatty Acid
   h2o + CoA + NAD+ + timnodonyl coenzyme a → H+ + acetyl-coa + NADH + stearidonyl coenzyme a  (peroxisome)
   Genes: (G_103161104 or G_100754698) and (G_100757558 or G_100753943 or G_100754813)

8. Beta Oxidation of Long Chain Fatty Acid
   5 h2o + o2 + 5 CoA + 5 NAD+ + stearidonyl coenzyme a → hydrogen peroxide + 5 H+ + 5 acetyl-coa + 5 NADH + octanoyl-coa (n-c8:0coa)  (peroxisome)
   Genes: (G_100689199 and G_103161104 and G_100754813) or (G_100754813 and G_100689199 and G_100754698) or (G_100689199 and G_100754813 and G_100754698) or (G_103161104 and G_100754813 and G_100689199)

9. Beta oxidation of long chain fatty acid
   h2o + o2 + CoA + NAD+ + tetracosahexaenoyl coenzyme a → hydrogen peroxide + H+ + acetyl-coa + NADH + cervonyl coenzyme a  (peroxisome)
   Genes: G_100689199 and (G_103161104 or G_100754698) and (G_100757558 or G_100753943 or G_100754813)

10. Beta oxidation of long chain fatty acid
   h2o + o2 + CoA + NADPH + NAD+ + cervonyl coenzyme a → hydrogen peroxide + acetyl-coa + NADP+ + NADH + timnodonyl coenzyme a  (peroxisome)
   Genes: G_100689199 and (G_103161104 or G_100754698) and (G_100757558 or G_100753943 or G_100754813)

11. Beta oxidation of long chain fatty acid
   h2o + o2 + CoA + NAD+ + hexacosanoyl coa n c260coa c47h82n7o17p3s → hydrogen peroxide + H+ + acetyl-coa + NADH + Lignoceroyl coenzyme A  (peroxisome)
   Genes: G_100689199 and (G_103161104 or G_100754698) and (G_100757558 or G_100753943 or G_100754813)

12. Beta Oxidation of Long Chain Fatty Acid
   2 h2o + 2 o2 + 2 CoA + 2 NAD+ + Lignoceroyl coenzyme A → 2 hydrogen peroxide + 2 H+ + 2 acetyl-coa + 2 NADH + arachidyl coenzyme a  (peroxisome)
   Genes: (G_100689199 and G_103161104 and G_100754813) or (G_100754813 and G_100689199 and G_100754698) or (G_100689199 and G_100754813 and G_100754698) or (G_103161104 and G_100754813 and G_100689199)

13. Beta oxidation of long chain fatty acid
   h2o + o2 + CoA + NAD+ + arachidyl coenzyme a → hydrogen peroxide + H+ + acetyl-coa + NADH + stearoyl-coa (n-c18:0coa)  (peroxisome)
   Genes: G_100754698 and G_103161104 and (G_100757558 or G_100753943 or G_100754813)

14. Beta oxidation of long chain fatty acid
   h2o + o2 + CoA + NAD+ + stearoyl-coa (n-c18:0coa) → hydrogen peroxide + H+ + acetyl-coa + NADH + palmitoyl-coa (n-c16:0coa)  (peroxisome)
   Genes: G_100689199 and (G_103161104 or G_100754698) and (G_100757558 or G_100753943 or G_100754813)

15. Phytanoyl-CoA dioxygenase, peroxisomal, EC 1.14.11.18
   o2 + 2-oxoglutarate + phytanoyl-coa(4-) → co2 + succinate + 2-hydroxyphytanoyl-coa  (peroxisome)
   Genes: G_100774732

Genes: G_100689199, G_103161104, G_100754698, G_100757558, G_100753943, G_100754813, G_100759323, G_100774732

Subsystem: Fatty acid oxidation, peroxisome